Glycerophospholipid metabolism in Streptococcus thermophilus (strain CNRZ 1066)
Subsystem of Path2Models BMID000000140501, a genome-scale metabolic model of Streptococcus thermophilus (strain CNRZ 1066). It holds 12 reactions and 16 genes.
The model assigns no subsystems; reactions are grouped by the KEGG pathway of their KEGG reaction, so a group may be only a fragment of its pathway. Arrows are two-way because the pipeline did not curate directions.

reaction | equation | compartment | EC | gene rule | PMID
sn-Glycerol-3-phosphate:NAD+ 2-oxidoreductase | H(+) + NADH(2-) + glycerone phosphate ⇌ sn-glycerol 3-phosphate(2-) + NAD(+) | intracellular | 1.1.1.261, 1.1.1.8, 1.1.1.94 | str1832 | -
acyl-CoA:sn-glycerol-3-phosphate 1-O-acyltransferase | CoA + 1-acyl-sn-glycerol 3-phosphate ⇌ acyl-CoA + sn-glycerol 3-phosphate(2-) | intracellular | 2.3.1.15 | str0028 or str0587 or MetaCyc_GHWB_48_MONOMER or MetaCyc_GHWB_630_MONOMER | -
acyl-CoA:1-acyl-sn-glycerol-3-phosphate 2-O-acyltransferase | a 1,2-diacylglycerol-3-phosphate + CoA ⇌ 1-acyl-sn-glycerol 3-phosphate + acyl-CoA | intracellular | 2.3.1.51 | str1563 or MetaCyc_GHWB_1547_MONOMER | -
sn-Glycerol-3-phosphate:NADP+ 2-oxidoreductase | H(+) + NADPH + glycerone phosphate ⇌ NADP(+) + sn-glycerol 3-phosphate(2-) | intracellular | 1.1.1.261, 1.1.1.94 | str1832 or MetaCyc_GHWB_1809_MONOMER | -
CDP-diacylglycerol:sn-glycerol-3-phosphate 3-phosphatidyltransferase | H(+) + CMP + 3-(3-sn-phosphatidyl)-sn-glycerol 1-phosphate ⇌ a CDP-diacylglycerol + sn-glycerol 3-phosphate(2-) | intracellular | 2.7.8.5 | str2010 or MetaCyc_GHWB_1983_MONOMER | -
CTP:phosphatidate cytidyltransferase | H(+) + diphosphate(3-) + a CDP-diacylglycerol ⇌ H(+) + a 1,2-diacylglycerol-3-phosphate + CTP(3-) | intracellular | 2.7.7.41 | str0198 or MetaCyc_GHWB_249_MONOMER | -
ATP:1,2-diacylglycerol 3-phosphotransferase | H(+) + a 1,2-diacylglycerol-3-phosphate + ADP ⇌ ATP + 1,2-diacyl-sn-glycerol | intracellular | 2.7.1.107 | str0618 or MetaCyc_GHWB_664_MONOMER | -
1,2-diacyl-sn-glycerol 3-phosphate phosphohydrolase | 1,2-diacyl-sn-glycerol + phosphate ⇌ a 1,2-diacylglycerol-3-phosphate + H2O | intracellular | 3.1.3.4, 3.1.3.81 | str0618 | -
CTP:1,2-diacyl-sn-glycerol 3-phosphotransferase | H(+) + a 1,2-diacylglycerol-3-phosphate + CDP ⇌ 1,2-diacyl-sn-glycerol + CTP(3-) | intracellular | 2.7.1.174 | str0618 | -
CDP-diacylglycerol:phosphatidylglycerol 3-phosphatidyltransferase | H(+) + CMP + a cardiolipin ⇌ a CDP-diacylglycerol + sn-glycerol 3-phosphate(2-) | intracellular | 2.7.8.-, 2.7.8.5 | str1305 or MetaCyc_GHWB_1297_MONOMER | -
R07390 | alditol + a cardiolipin ⇌ 2 sn-glycerol 3-phosphate(2-) | intracellular | 2.7.8.- | str1305 or MetaCyc_GHWB_1297_MONOMER | -
Phosphatidylglycerophosphate phosphohydrolase | H2O + 3-(3-sn-phosphatidyl)-sn-glycerol 1-phosphate ⇌ sn-glycerol 3-phosphate(2-) + phosphate | intracellular | 3.1.3.27 | - | -